# Bacterial chemotaxis - Erythrobacter litoralis HTCC2594
KEGG pathway eli02030
Organism: Erythrobacter litoralis HTCC2594 (Prokaryotes > Bacteria > Alphaproteobacteria > Erythrobacter)
Derived from the reference map by orthology, which does not show that the pathway is active here.
Class: Cellular Processes > Cell motility

Chemotaxis is the process by which cells sense chemical gradients in their environment and then move towards more favorable conditions. In chemotaxis, events at the receptors control autophosphorylation of the CheA histidine kinase, and the phosphohistidine is the substrate for the response regulator CheY, which catalyzes the transfer of the phosphoryl group to a conserved aspartate. The resulting CheY-P can interact with the switch mechanism in the motor. This interaction causes a change in behavior, such as in direction or speed of rotation of flagella.

[Interactions and regulation (reference wiring, genes placed by orthology)]
ELI_11265 [cheA] activates ELI_11255 [cheY] and ELI_11250 [cheB] by phosphorylation.
ELI_11250 [cheB] activates and inhibits ELI_05940 [mcp]/ELI_11235 [mcp] by demethylation.
ELI_05940 [mcp]/ELI_11235 [mcp] activates the complex of ELI_11260 [cheW] + ELI_11265 [cheA].
ELI_11245 [cheR] activates and inhibits ELI_05940 [mcp]/ELI_11235 [mcp] by methylation.

[Genes]
ELI_05940: putative chemotaxis protein [K03406]
ELI_11235: methyl-accepting chemotaxis receptor/sensory transducer [K03406]
ELI_11265: chemotaxis protein CheA [K03407; EC 2.7.13.3]
ELI_11260: hypothetical protein [K03408]
ELI_11255: chemotaxis response regulator [K03413]
ELI_11250: protein-glutamate methylesterase [K03412; EC 3.1.1.61, 3.5.1.44]
ELI_11245: protein-glutamate O-methyltransferase [K00575; EC 2.1.1.80]
